One subsystem of AGORA 1.03 Lactobacillus vaginalis ATCC 49540, a genome-scale metabolic model of Lactobacillus vaginalis ATCC 49540: 18 reactions and 2 genes.

1. Hydrolysis of L-alanyl-L-aspartate
   L-alanyl-L-aspartate + H2O <-> L-alanine + L-aspartate(1-)  (cytosol)
   Genes: g.2018.peg.1371 or g.2018.peg.419

2. Hydrolysis of L-alanyl-L-glutamine
   L-alanyl-L-glutamine + H2O <-> L-alanine + L-glutamine  (cytosol)
   Genes: g.2018.peg.1371 or g.2018.peg.419

3. Hydrolysis of L-alanyl-L-glutamate
   L-alanyl-L-glutamate + H2O <-> L-alanine + L-glutamate(1-)  (cytosol)
   Genes: g.2018.peg.1371 or g.2018.peg.419

4. Hydrolysis of L-alanylglycine
   L-alanylglycine + H2O <-> L-alanine + Glycine  (cytosol)
   Genes: g.2018.peg.1371 or g.2018.peg.419

5. Hydrolysis of L-alanyl-L-histidine
   L-alanyl-L-histidine + H2O <-> L-alanine + L-histidine  (cytosol)
   Genes: g.2018.peg.1371 or g.2018.peg.419

6. Hydrolysis of L-alanyl-L-leucine
   L-alanyl-L-leucine + H2O <-> L-alanine + L-leucine  (cytosol)
   Genes: g.2018.peg.1371 or g.2018.peg.419

7. Hydrolysis of L-alanyl-L-threonine
   L-alanyl-L-threonine + H2O <-> L-alanine + L-threonine  (cytosol)
   Genes: g.2018.peg.1371 or g.2018.peg.419

8. Hydrolysis of L-methionyl-L-alanine
   H2O + L-methionyl-L-alanine <-> L-alanine + L-methionine  (cytosol)
   Genes: g.2018.peg.1371 or g.2018.peg.419

9. Hydrolysis of Glycyl-L-methionine
   Glycyl-L-methionine + H2O <-> Glycine + L-methionine  (cytosol)
   Genes: g.2018.peg.1371 or g.2018.peg.419

10. Hydrolysis of Glycyl-L-asparagine
   Glycyl-L-asparagine + H2O <-> L-asparagine + Glycine  (cytosol)
   Genes: g.2018.peg.1371 or g.2018.peg.419

11. Hydrolysis of Glycyl-L-aspartate
   Glycyl-L-aspartate + H2O <-> L-aspartate(1-) + Glycine  (cytosol)
   Genes: g.2018.peg.1371 or g.2018.peg.419

12. Hydrolysis of Glycyl-L-glutamine
   Glycyl-L-glutamine + H2O <-> L-glutamine + Glycine  (cytosol)
   Genes: g.2018.peg.1371 or g.2018.peg.419

13. Hydrolysis of Glycyl-L-glutamate
   Glycyl-L-glutamate + H2O <-> L-glutamate(1-) + Glycine  (cytosol)
   Genes: g.2018.peg.1371 or g.2018.peg.419

14. Hydrolysis of Glycylleucine, EC 3.4.11.2
   Glycylleucine + H2O <-> Glycine + L-leucine  (cytosol)
   Genes: g.2018.peg.1371 or g.2018.peg.419

15. Hydrolysis of Glycylphenylalanine, EC 3.4.11.2, 3.4.13
   Glycylphenylalanine + H2O <-> Glycine + L-phenylalanine  (cytosol)
   Genes: g.2018.peg.1371 or g.2018.peg.419

16. Hydrolysis of Prolylglycine, EC 3.4.13.18
   Glycylproline + H2O <-> Glycine + L-proline  (cytosol)
   Genes: g.2018.peg.1371 or g.2018.peg.419

17. Hydrolysis of Glycyl-L-tyrosine
   Glycyl-L-tyrosine + H2O <-> Glycine + L-tyrosine  (cytosol)
   Genes: g.2018.peg.1371 or g.2018.peg.419

18. Gly-Cys aminopeptidase
   Gly-Cys + H2O -> L-cysteine + Glycine  (cytosol)
   Genes: g.2018.peg.1371 or g.2018.peg.419

Genes: g.2018.peg.1371, g.2018.peg.419

Subsystem: Peptide metabolism